Fatty Acid Degradation in an organism or community that the file does not name
Subsystem of SAG_AAA023D18_SEED_model (celawson87/reverseEcology), a genome-scale metabolic model of an organism or community that the file does not name. It holds 4 reactions and 2 genes.
The model file names no subsystems; reactions are grouped by the subsystem or pathway that their identifiers have in BiGG, VMH, KEGG or MetaCyc, so a group may be only a fragment of its pathway.

1. (S)-3-Hydroxybutanoyl-CoA 3-epimerase (rxn02345_c0), EC 5.1.2.3
   (S)-3-Hydroxybutyryl-CoA <=> (R)-3-Hydroxybutanoyl-CoA  (cytosol_0)
   Genes: kb|g.236152.CDS.564

2. (S)-3-Hydroxybutanoyl-CoA:NAD+ oxidoreductase (rxn01451_c0), EC 1.1.1.35
   (S)-3-Hydroxybutyryl-CoA + NAD <=> H+ + NADH + Acetoacetyl-CoA  (cytosol_0)
   Genes: unknown gene and kb|g.236152.CDS.564

3. Acetyl-CoA:acetyl-CoA C-acetyltransferase (rxn00178_c0), EC 2.3.1.16
   2 Acetyl-CoA <=> CoA + Acetoacetyl-CoA  (cytosol_0)
   Genes: kb|g.236152.CDS.565

4. (S)-3-Hydroxybutanoyl-CoA hydro-lyase (rxn02167_c0), EC 4.2.1.17
   (S)-3-Hydroxybutyryl-CoA <=> Crotonyl-CoA + H2O  (cytosol_0)
   Genes: kb|g.236152.CDS.564

Genes: kb|g.236152.CDS.564, kb|g.236152.CDS.565